Sco4: Propanoate Metabolism
Organism: Streptomyces coelicolor A3(2)
6 reactions and 12 genes.

1. methylmalonyl-CoA mutase, EC 5.4.99.2
   Succinyl-CoA <=> (R)-Methylmalonyl-CoA  (cytoplasm)
   Genes: SCO6832 or SCO4869

2. methylmalonyl-CoA epimerase, EC 5.1.99.1
   (R)-Methylmalonyl-CoA <=> (S)-Methylmalonyl-CoA  (cytoplasm)
   Genes: SCO5398

3. methylmalonate-semialdehyde dehydrogenase (malonic semialdehyde), EC 1.2.1.27
   CoA + NAD+ + Malonate semialdehyde => NADH + Acetyl-CoA + CO2  (cytoplasm)
   Genes: SCO2726

4. methylmalonate-semialdehyde dehydrogenase (methymalonate semialdehyde), EC 1.2.1.27
   CoA + NAD+ + (S)-Methylmalonate semialdehyde => NADH + CO2 + Propanoyl-CoA  (cytoplasm)
   Genes: SCO2726

5. propionyl-CoA carboxylase, EC 6.4.1.3
   ATP + Propanoyl-CoA + Bicarbonate => H+ + ADP + Phosphate + (S)-Methylmalonyl-CoA  (cytoplasm)
   Genes: (SCO2776 and SCO2777) or (SCO4380 and SCO4381) or ((SCO4921 or SCO6271) and (SCO4925 and SCO4926))

6. methylmalonate-semialdehyde dehydrogenase (methymalonate semialdehyde, non-decarboxylating), EC 1.2.1.18
   CoA + NAD+ + (S)-Methylmalonate semialdehyde => H+ + NADH + (R)-Methylmalonyl-CoA  (cytoplasm)
   Genes: SCO2726